Cardiolipin Biosynthesis CL(12:0/17:0/18:0/22:0) (SMP0190902)

Organism: Homo sapiens
Category: Metabolite Pathway / Metabolic

Description:
Cardiolipin (CL) is an important component of the inner mitochondrial membrane where it constitutes about 20% of the total lipid composition. It is essential for the optimal function of numerous enzymes that are involved in mitochondrial energy metabolism (Wikipedia). Cardiolipin biosynthesis occurs mainly in the mitochondria, but there also exists an alternative synthesis route for CDP-diacylglycerol that takes place in the endoplasmic reticulum. This second route may supplement this pathway. All membrane-localized enzymes are coloured dark green in the image. First, dihydroxyacetone phosphate (or glycerone phosphate) from glycolysis is used by the cytosolic enzyme glycerol-3-phosphate dehydrogenase [NAD(+)] to synthesize sn-glycerol 3-phosphate. Second, the mitochondrial outer membrane enzyme glycerol-3-phosphate acyltransferase esterifies an acyl-group to the sn-1 position of sn-glycerol 3-phosphate to form 1-acyl-sn-glycerol 3-phosphate (lysophosphatidic acid or LPA). Third, the enzyme 1-acyl-sn-glycerol-3-phosphate acyltransferase converts LPA into phosphatidic acid (PA or 1,2-diacyl-sn-glycerol 3-phosphate) by esterifying an acyl-group to the sn-2 position of the glycerol backbone. PA is then transferred to the inner mitochondrial membrane to continue cardiolipin synthesis. Fourth, magnesium-dependent phosphatidate cytidylyltransferase catalyzes the conversion of PA into CDP-diacylglycerol. Fifth, CDP-diacylglycerol--glycerol-3-phosphate 3-phosphatidyltransferase synthesizes phosphatidylglycerophosphate (PGP). Sixth, phosphatidylglycerophosphatase and protein-tyrosine phosphatase dephosphorylates PGP to form phosphatidylglycerol (PG). Last, cardiolipin synthase catalyzes the synthesis of cardiolipin by transferring a phosphatidyl group from a second CDP-diacylglycerol to PG. It requires a divalent metal cation cofactor.

Proteins:
Glycerol-3-phosphate dehydrogenase [NAD(+)], cytoplasmic (GPD1, P21695); 1-Acyl-sn-glycerol-3-phosphate acyltransferase epsilon (AGPAT5, Q9NUQ2); Phosphatidate cytidylyltransferase 2 (CDS2, O95674); CDP-diacylglycerol--glycerol-3-phosphate 3-phosphatidyltransferase, mitochondrial (PGS1, Q32NB8); Phosphatidylglycerophosphatase and protein-tyrosine phosphatase 1 (PTPMT1, Q8WUK0); Cardiolipin synthase (CRLS1, Q9UJA2); Glycerol-3-phosphate acyltransferase

Genes in the diagram:
GPAM

Metabolites:
CDP-DG(18:0/22:0); Coenzyme A; Cytidine monophosphate; Cytidine triphosphate; Dihydroxyacetone phosphate; Glycerol 3-phosphate; Heptadecanoyl-CoA; Hydrogen Ion; Lauroyl-CoA; LysoPA(12:0/0:0); NAD; NADH; PG(16:0/16:0); Phosphate; Pyrophosphate; Water

Reactions among these elements:
1. Dihydroxyacetone phosphate + NADH => Glycerol 3-phosphate + NAD; enzyme: Glycerol-3-phosphate dehydrogenase [NAD(+)], cytoplasmic (GPD1)
2. Lauroyl-CoA + Glycerol 3-phosphate => Coenzyme A + LysoPA(12:0/0:0); enzyme: Glycerol-3-phosphate acyltransferase (GPAM), glycerol-3-phosphate acyltransferase

References:
PMID 16678169, PMID 21173190, PMID 22409430, PMID 16460752, PMID 24549054, PMID 7772607, PMID 14702039, PMID 17974005